Base excision repair - Microbacterium sp. CGR1
KEGG pathway mim03410
Organism: Microbacterium sp. CGR1 (Prokaryotes > Bacteria > Actinomycetota > Microbacterium)
Genes are placed on KEGG's reference pathway by orthology. The organism may not use every step.
Class: Genetic Information Processing > Replication and repair

[Genes]
* AKG07_01790: uracil-DNA glycosylase [K03648; EC 3.2.2.27]
* AKG07_13640: hypothetical protein [K03648; EC 3.2.2.27]
* AKG07_02360: adenine glycosylase [K03575; EC 3.2.2.31]
* AKG07_11985: DNA-3-methyladenine glycosidase [K03652; EC 3.2.2.21]
* AKG07_00560: DNA lyase [K10563; EC 3.2.2.23, 4.2.99.18]
* AKG07_03015: formamidopyrimidine-DNA glycosylase [K10563; EC 3.2.2.23, 4.2.99.18]
* AKG07_03560: DNA glycosylase [K05522; EC 3.2.2.-, 4.2.99.18]
* AKG07_09100: DNA glycosylase [K05522; EC 3.2.2.-, 4.2.99.18]
* AKG07_17285: DNA-3-methyladenine glycosylase [K13529; EC 3.2.2.21]
* AKG07_15265: 3-methyladenine DNA glycosylase [K01246; EC 3.2.2.20]
* AKG07_07015: exodeoxyribonuclease III [K01142; EC 3.1.11.2]
* AKG07_11265: exonuclease [K01142; EC 3.1.11.2]
* AKG07_03875: DNA polymerase I [K02335; EC 2.7.7.7]
* AKG07_03410: aromatic ring-opening dioxygenase LigA [K01972; EC 6.5.1.2]
